One subsystem of Path2Models BMID000000142717, a genome-scale metabolic model of Pseudomonas aeruginosa NCGM2.S1: 32 reactions and 27 genes.
The model assigns no subsystems; reactions are grouped by the KEGG pathway of their KEGG reaction, so a group may be only a fragment of its pathway. Arrows are two-way because the pipeline did not curate directions.

reaction | equation | compartment | EC | gene rule | PMID
GDP-mannose 4,6-hydro-lyase (GDP-4-dehydro-6-deoxy-D-mannose-forming) | H2O + GDP-4-dehydro-6-deoxy-alpha-D-mannose(2-) <-> GDP-alpha-D-mannose | intracellular | 4.2.1.47 | NCGM2_6230 | -
GTP:alpha-D-mannose-1-phosphate guanylyltransferase | H(+) + GTP + alpha-D-mannose 1-phosphate(2-) <-> diphosphate(3-) + GDP-alpha-D-mannose | intracellular | 2.7.7.13 | NCGM2_3242 or NCGM2_4677 | -
GDP-D-mannose:NAD+ 6-oxidoreductase | H2O + 2 NAD(+) + GDP-alpha-D-mannose <-> 3 H(+) + 2 NADH(2-) + GDP-D-mannuronate | intracellular | 1.1.1.132 | NCGM2_4665 | -
UDP-glucose:NAD+ 6-oxidoreductase | H2O + UDP-D-glucose(2-) + 2 NAD(+) <-> 3 H(+) + 2 NADH(2-) + UDP-alpha-D-glucuronate(3-) | intracellular | 1.1.1.22 | NCGM2_2997 or NCGM2_4685 | -
UDP-N-acetylmuramate:NADP+ oxidoreductase | H(+) + NADH(2-) + UDP-N-acetyl-3-O-(1-carboxylatovinyl)-alpha-D-glucosamine <-> UDP-N-acetyl-alpha-D-muramate + NAD(+) | intracellular | 1.1.1.158 | NCGM2_4091 | -
R07658 | NAD(+) + UDP-alpha-D-glucuronate(3-) <-> NADH(2-) + CO(2) + UDP-beta-L-threo-pentopyranos-4-ulose(2-) | intracellular | 1.1.1.305 | NCGM2_4680 | -
CDP-4-dehydro-3,6-dideoxy-D-glucose:NAD+ 3-oxydoreductase | H(+) + NADH(2-) + CDP-4-dehydro-6-deoxy-D-glucose(2-) <-> CDP-4-dehydro-3,6-dideoxy-D-glucose(2-) + H2O + NAD(+) | intracellular | 1.17.1.1 | NCGM2_5997 | -
CDP-4-dehydro-3,6-dideoxy-D-glucose:NADP+ 3-oxydoreductase | H(+) + CDP-4-dehydro-6-deoxy-D-glucose(2-) + NADPH <-> CDP-4-dehydro-3,6-dideoxy-D-glucose(2-) + H2O + NADP(+) | intracellular | 1.17.1.1 | NCGM2_5997 | -
UDP-N-acetylmuramate:NADP+ oxidoreductase | H(+) + UDP-N-acetyl-3-O-(1-carboxylatovinyl)-alpha-D-glucosamine + NADPH <-> NADP(+) + UDP-N-acetyl-alpha-D-muramate | intracellular | 1.1.1.158 | NCGM2_4091 | -
R07659 | UDP-4-amino-4-deoxy-beta-L-arabinose + 2-oxoglutarate <-> UDP-beta-L-threo-pentopyranos-4-ulose(2-) + L-glutamate | intracellular | 2.6.1.87 | NCGM2_4678 | -
L-glutamine:D-fructose-6-phosphate isomerase (deaminating) | L-glutamine zwitterion + beta-D-fructofuranose 6-phosphate(2-) <-> 2-ammonio-2-deoxy-D-glucopyranose 6-phosphate(1-) + L-glutamate | intracellular | 2.6.1.16 | NCGM2_4941 or NCGM2_6337 or NCGM2_1997 or NCGM2_2071 | -
N-Acetyl-D-glucosamine-6-phosphate amidohydrolase | H2O + N-acetyl-D-glucosamine 6-phosphate <-> acetate + 2-ammonio-2-deoxy-D-glucopyranose 6-phosphate(1-) | intracellular | 3.5.1.25 | NCGM2_4940 | -
D-Glucosamine 1-phosphate 1,6-phosphomutase | alpha-D-glucosamine 1-phosphate(1-) <-> 2-ammonio-2-deoxy-D-glucopyranose 6-phosphate(1-) | intracellular | 5.4.2.10, 5.4.2.2 | NCGM2_0787 | -
D-glucosamine-6-phosphate aminohydrolase (ketol isomerizing) | H2O + 2-ammonio-2-deoxy-D-glucopyranose 6-phosphate(1-) <-> NH4(+) + beta-D-fructofuranose 6-phosphate(2-) | intracellular | 3.5.99.6 | NCGM2_1997 or NCGM2_2071 or NCGM2_4941 or NCGM2_6337 | -
alpha-D-Glucose 6-phosphate ketol-isomerase | beta-D-fructofuranose 6-phosphate(2-) <-> alpha-D-glucose 6-phosphate(2-) | intracellular | 5.3.1.9 | NCGM2_0807 | -
alpha-D-Glucose 1-phosphate 1,6-phosphomutase | alpha-D-glucose 6-phosphate(2-) <-> alpha-D-glucose 1-phosphate(2-) | intracellular | 5.4.2.10, 5.4.2.2, 5.4.2.5, 5.4.2.6, 5.4.2.8 | NCGM2_6087 | -
UTP:alpha-D-glucose-1-phosphate uridylyltransferase | H(+) + diphosphate(3-) + UDP-D-glucose(2-) <-> H(+) + UTP (3-) + alpha-D-glucose 1-phosphate(2-) | intracellular | 2.7.7.9 | NCGM2_2998 | -
UTP:N-acetyl-alpha-D-glucosamine-1-phosphate uridylyltransferase | H(+) + diphosphate(3-) + UDP-N-acetyl-alpha-D-glucosamine(2-) <-> H(+) + UTP (3-) + N-acetyl-alpha-D-glucosamine 1-phosphate(2-) | intracellular | 2.7.7.23 | NCGM2_6340 | -
Acetyl-CoA:D-glucosamine-1-phosphate N-acetyltransferase | H(+) + CoA + N-acetyl-alpha-D-glucosamine 1-phosphate(2-) <-> acetyl-CoA(4-) + alpha-D-glucosamine 1-phosphate(1-) | intracellular | 2.3.1.157 | NCGM2_6340 | -
acetyl-CoA:D-glucosamine-6-phosphate N-acetyltransferase | H(+) + CoA + N-acetyl-D-glucosamine 6-phosphate <-> acetyl-CoA(4-) + 2-ammonio-2-deoxy-D-glucopyranose 6-phosphate(1-) | intracellular | 2.3.1.4 | NCGM2_4940 | -
ATP:alpha-D-glucose 6-phosphotransferase | H(+) + alpha-D-glucose 6-phosphate(2-) + ADP <-> ATP + alpha-D-glucose | intracellular | 2.7.1.1, 2.7.1.2 | NCGM2_4307 | -
Polyphosphate:D-glucose 6-phosphotransferase | an oligophosphate + alpha-D-glucose <-> an oligophosphate + alpha-D-glucose 6-phosphate(2-) | intracellular | 2.7.1.63 | NCGM2_4307 | -
ATP:D-fructose 6-phosphotransferase | H(+) + ADP + beta-D-fructofuranose 6-phosphate(2-) <-> beta-D-fructofuranose + ATP | intracellular | 2.7.1.1, 2.7.1.4 | NCGM2_3352 | -
D-mannose-6-phosphate aldose-ketose-isomerase | beta-D-fructofuranose 6-phosphate(2-) <-> D-mannopyranose 6-phosphate(2-) | intracellular | 5.3.1.8 | NCGM2_4677 | -
D-mannose 6-phosphate 1,6-phosphomutase | alpha-D-mannose 1-phosphate(2-) <-> D-mannopyranose 6-phosphate(2-) | intracellular | 5.4.2.8 | NCGM2_6087 | -
GDP:D-mannose-1-phosphate guanylyltransferase | H(+) + GDP-alpha-D-mannose + phosphate <-> H(+) + GDP(2-) + alpha-D-mannose 1-phosphate(2-) | intracellular | 2.7.7.22 | NCGM2_3242 or NCGM2_4677 | -
UDP-glucose 4-epimerase | UDP-D-glucose(2-) <-> UDP-alpha-D-galactose | intracellular | 5.1.3.2 | NCGM2_5269 | -
R07660 | H(+) + UDP-4-deoxy-4-formamido-beta-L-arabinose + (6S)-5,6,7,8-tetrahydrofolate <-> UDP-4-amino-4-deoxy-beta-L-arabinose + 10-formyltetrahydrofolate(2-) | intracellular | 2.1.2.13 | NCGM2_4680 | -
UDP-4-deoxy-4-formamido-L-arabinose:undecaprenyl-phosphate 4-deoxy-4-formamido-L-arabinosyltransferase | UDP-4-deoxy-4-formamido-beta-L-arabinose + ditrans,octacis-undecaprenyl phosphate <-> 4-deoxy-4-formamido-alpha-L-arabinopyranosyl di-trans,octa-cis-undecaprenyl phosphate + UDP | intracellular | 2.4.2.-, 2.7.8.30, 2.7.8.- | NCGM2_4679 | -
Phosphoenolpyruvate:UDP-N-acetyl-D-glucosamine 1-carboxyvinyl-transferase | UDP-N-acetyl-alpha-D-glucosamine(2-) + phosphoenolpyruvate <-> UDP-N-acetyl-3-O-(1-carboxylatovinyl)-alpha-D-glucosamine + phosphate | intracellular | 2.5.1.7 | NCGM2_1152 | -
chitobiose N-acetylglucosaminohydrolase | N,N'-diacetylchitobiose + H2O <-> 2 N-acetyl-D-glucosamine | intracellular | 3.2.1.52 | NCGM2_4120 | -
Protein-N(pai)-phosphohistidine:sugar N(pai)-phosphotransferase | 2 H(+) + N-acetyl-D-glucosamine 6-phosphate + Protein histidine <-> N-acetyl-D-glucosamine + Protein N(pi)-phospho-L-histidine | intracellular | 2.7.1.69 | NCGM2_4943 | -

Subsystem: Amino sugar and nucleotide sugar metabolism